COA SYNTHESIS in Limosilactobacillus reuteri MM2-3
Subsystem of MegaModel for ASV00058 from 10 GCFs (ModelSEED/ProjectNotebooks), a genome-scale metabolic model of Limosilactobacillus reuteri MM2-3. It holds 3 reactions and 3 genes.
The model file names no subsystems; reactions are grouped by the subsystem or pathway that their identifiers have in BiGG, VMH, KEGG or MetaCyc, so a group may be only a fragment of its pathway.

1. (R)-4-Phosphopantothenate:L-Cysteine Ligase Ec:6.3.2.5
   D-4-Phosphopantothenate + CTP + L-cysteine → N-((R)-4-Phosphopantothenoyl)-L-cysteine + CMP + H+ + Diphosphate  (cytosol)
   Genes: 585517.3.peg.1798

2. ATP:Pantothenate 4-Phosphotransferase, EC 2.7.1.33
   pantetheine + ATP ⇌ ADP + H+ + Pantetheine 4-phosphate  (cytosol)
   Genes: 491077.3.195_7.peg

3. Phosphopantetheine Adenylyltransferase (Ec 2.7.7.3)
   ATP + H+ + Pantetheine 4-phosphate → Dephospho-CoA + Diphosphate  (cytosol)
   Genes: 585517.3.peg.1285